Amino sugar and nucleotide sugar metabolism in Mannheimia haemolytica USDA-ARS-USMARC-183
Subsystem of Path2Models BMID000000142755, a genome-scale metabolic model of Mannheimia haemolytica USDA-ARS-USMARC-183. It holds 36 reactions and 36 genes.
The model assigns no subsystems; reactions are grouped by the KEGG pathway of their KEGG reaction, so a group may be only a fragment of its pathway. Arrows are two-way because the pipeline did not curate directions.

- 2 H(+) + D-mannopyranose 6-phosphate(2-) + Protein histidine <-> D-mannopyranose + Protein N(pi)-phospho-L-histidine in the intracellular. Protein-N(pai)-phosphohistidine:sugar N(pai)-phosphotransferase (EC 2.7.1.69), encoded by D650_4100 or D650_4110 or D650_4120 or D650_8240 or D650_8250 or D650_8260 or D650_8270.
- 2 H(+) + alpha-D-glucose 6-phosphate(2-) + Protein histidine <-> D-glucopyranose + Protein N(pi)-phospho-L-histidine in the intracellular. Protein-N(pai)-phosphohistidine:sugar N(pai)-phosphotransferase (EC 2.7.1.69), encoded by D650_20120 or D650_24000.
- 2 H(+) + N-acetyl-beta-muramate 6-phosphate + Protein histidine <-> N-acetylmuramate + Protein N(pi)-phospho-L-histidine in the intracellular. Protein-N(pai)-phosphohistidine:sugar N(pai)-phosphotransferase (EC 2.7.1.69), encoded by D650_24000.
- 2 H(+) + N-acetyl-D-glucosamine 6-phosphate + Protein histidine <-> N-acetyl-D-glucosamine + Protein N(pi)-phospho-L-histidine in the intracellular. Protein-N(pai)-phosphohistidine:sugar N(pai)-phosphotransferase (EC 2.7.1.69), encoded by D650_11900.
- N,N'-diacetylchitobiose + H2O <-> 2 N-acetyl-D-glucosamine in the intracellular. chitobiose N-acetylglucosaminohydrolase (EC 3.2.1.52), encoded by D650_20230.
- H(+) + D-mannopyranose 6-phosphate(2-) + ADP <-> D-mannopyranose + ATP in the intracellular. ATP:D-mannose 6-phosphotransferase (EC 2.7.1.1, 2.7.1.7), encoded by D650_4100 or D650_4110 or D650_4120 or D650_8240 or D650_8250 or D650_8260 or D650_8270.
- UDP-D-glucose(2-) <-> UDP-alpha-D-galactose in the intracellular. UDP-glucose 4-epimerase (EC 5.1.3.2), encoded by D650_21410.
- alpha-D-galactose 1-phosphate(2-) + UDP-D-glucose(2-) <-> alpha-D-glucose 1-phosphate(2-) + UDP-alpha-D-galactose in the intracellular. UDP-glucose:alpha-D-galactose-1-phosphate uridylyltransferase (EC 2.7.7.12), encoded by D650_20440.
- H(+) + diphosphate(3-) + UDP-D-glucose(2-) <-> H(+) + UTP (3-) + alpha-D-glucose 1-phosphate(2-) in the intracellular. UTP:alpha-D-glucose-1-phosphate uridylyltransferase (EC 2.7.7.9), encoded by D650_12510.
- H(+) + ATP + alpha-D-glucose 1-phosphate(2-) <-> diphosphate(3-) + ADP-D-glucose in the intracellular. ATP:alpha-D-glucose-1-phosphate adenylyltransferase (EC 2.7.7.27), encoded by D650_17300.
- H(+) + diphosphate(3-) + UDP-N-acetyl-alpha-D-glucosamine(2-) <-> H(+) + UTP (3-) + N-acetyl-alpha-D-glucosamine 1-phosphate(2-) in the intracellular. UTP:N-acetyl-alpha-D-glucosamine-1-phosphate uridylyltransferase (EC 2.7.7.23), encoded by D650_15940.
- H(+) + CoA + N-acetyl-alpha-D-glucosamine 1-phosphate(2-) <-> acetyl-CoA(4-) + alpha-D-glucosamine 1-phosphate(1-) in the intracellular. Acetyl-CoA:D-glucosamine-1-phosphate N-acetyltransferase (EC 2.3.1.157), encoded by D650_15940.
- H(+) + CoA + N-acetyl-D-glucosamine 6-phosphate <-> acetyl-CoA(4-) + 2-ammonio-2-deoxy-D-glucopyranose 6-phosphate(1-) in the intracellular. acetyl-CoA:D-glucosamine-6-phosphate N-acetyltransferase (EC 2.3.1.4), encoded by D650_23200.
- L-glutamine zwitterion + beta-D-fructofuranose 6-phosphate(2-) <-> 2-ammonio-2-deoxy-D-glucopyranose 6-phosphate(1-) + L-glutamate in the intracellular. L-glutamine:D-fructose-6-phosphate isomerase (deaminating) (EC 2.6.1.16), encoded by D650_26060 or D650_23210.
- H2O + 2-ammonio-2-deoxy-D-glucopyranose 6-phosphate(1-) <-> NH4(+) + beta-D-fructofuranose 6-phosphate(2-) in the intracellular. D-glucosamine-6-phosphate aminohydrolase (ketol isomerizing) (EC 3.5.99.6), encoded by D650_23210 or D650_26060.
- beta-D-fructofuranose 6-phosphate(2-) <-> alpha-D-glucose 6-phosphate(2-) in the intracellular. alpha-D-Glucose 6-phosphate ketol-isomerase (EC 5.3.1.9), encoded by D650_7850.
- H(+) + ADP + beta-D-fructofuranose 6-phosphate(2-) <-> beta-D-fructofuranose + ATP in the intracellular. ATP:D-fructose 6-phosphotransferase (EC 2.7.1.1, 2.7.1.4), encoded by D650_23980.
- H2O + N-acetyl-D-glucosamine 6-phosphate <-> acetate + 2-ammonio-2-deoxy-D-glucopyranose 6-phosphate(1-) in the intracellular. N-Acetyl-D-glucosamine-6-phosphate amidohydrolase (EC 3.5.1.25), encoded by D650_23200.
- alpha-D-glucosamine 1-phosphate(1-) <-> 2-ammonio-2-deoxy-D-glucopyranose 6-phosphate(1-) in the intracellular. D-Glucosamine 1-phosphate 1,6-phosphomutase (EC 5.4.2.10, 5.4.2.2), encoded by D650_23630.
- H(+) + diphosphate(3-) + UDP-alpha-D-galactose <-> H(+) + UTP (3-) + alpha-D-galactose 1-phosphate(2-) in the intracellular. UTP:alpha-D-galactose-1-phosphate uridylyltransferase (EC 2.7.7.10), encoded by D650_20440.
- H(+) + alpha-D-galactose 1-phosphate(2-) + ADP <-> ATP + D-galactopyranose in the intracellular. ATP:D-galactose 1-phosphotransferase (EC 2.7.1.6), encoded by D650_20450.
- H(+) + diphosphate(3-) + CMP-N-acetyl-beta-neuraminate <-> N-acetylneuraminate + CTP(3-) in the intracellular. CTP:N-acetylneuraminate cytidylyltransferase (EC 2.7.7.43), encoded by D650_8030.
- H2O + N-acetyl-alpha-D-mannosamine + phosphoenolpyruvate <-> N-acetylneuraminate + phosphate in the intracellular. phosphoenolpyruvate:N-acetyl-D-mannosamine C-(1-carboxyvinyl)transferase (phosphate-hydrolysing, 2-carboxy-2-oxoethyl-forming) (EC 2.5.1.56, 4.1.3.19), encoded by D650_8020.
- pyruvate + N-acetyl-alpha-D-mannosamine <-> N-acetylneuraminate in the intracellular. D-Mannitol:NAD+ 2-oxidoreductase (EC 4.1.3.3), encoded by D650_50.
- H(+) + diphosphate(3-) + CMP-N-glycoloyl-beta-neuraminate(2-) <-> N-glycoloylneuraminate + CTP(3-) in the intracellular. CTP:N-glycoloylneuraminate cytidylyltransferase (EC 2.7.7.43), encoded by D650_8030.
- H2O + UDP-N-acetyl-alpha-D-glucosamine(2-) <-> H(+) + UDP + N-acetyl-alpha-D-mannosamine in the intracellular. UDP-N-acetyl-D-glucosamine 2-epimerase (EC 3.2.1.-, 3.2.1.183, 5.1.3.14), encoded by D650_730 or D650_8040.
- H(+) + N-acetyl-D-mannosamine-6-phosphate + ADP <-> ATP + N-acetyl-alpha-D-mannosamine in the intracellular. ATP:N-acyl-D-mannosamine 6-phosphotransferase (EC 2.7.1.59, 2.7.1.60), encoded by D650_40.
- UDP-N-acetyl-alpha-D-glucosamine(2-) <-> UDP-N-acetyl-alpha-D-mannosamine in the intracellular. UDP-N-acetyl-D-glucosamine 2-epimerase (EC 5.1.3.14), encoded by D650_730 or D650_8040.
- H2O + 2 NAD(+) + UDP-N-acetyl-alpha-D-mannosamine <-> 3 H(+) + 2 NADH(2-) + UDP-N-acetyl-alpha-D-mannosaminouronate in the intracellular. UDP-N-acetyl-D-mannosamine:NAD+ 1-oxidoreductase (EC 1.1.1.336), encoded by D650_2500 or D650_720.
- H(+) + NADH(2-) + UDP-N-acetyl-3-O-(1-carboxylatovinyl)-alpha-D-glucosamine <-> UDP-N-acetyl-alpha-D-muramate + NAD(+) in the intracellular. UDP-N-acetylmuramate:NADP+ oxidoreductase (EC 1.1.1.158), encoded by D650_24930.
- H(+) + UDP-N-acetyl-3-O-(1-carboxylatovinyl)-alpha-D-glucosamine + NADPH <-> NADP(+) + UDP-N-acetyl-alpha-D-muramate in the intracellular. UDP-N-acetylmuramate:NADP+ oxidoreductase (EC 1.1.1.158), encoded by D650_24930.
- UDP-N-acetyl-alpha-D-glucosamine(2-) + phosphoenolpyruvate <-> UDP-N-acetyl-3-O-(1-carboxylatovinyl)-alpha-D-glucosamine + phosphate in the intracellular. Phosphoenolpyruvate:UDP-N-acetyl-D-glucosamine 1-carboxyvinyl-transferase (EC 2.5.1.7), encoded by D650_22360.
- N-acetyl-D-glucosamine 6-phosphate <-> N-acetyl-D-mannosamine-6-phosphate in the intracellular. N-Acetyl-D-glucosamine 6-phosphate 2-epimerase (EC 5.1.3.9), encoded by D650_30.
- N-acetyl-D-mannosamine-6-phosphate + H2O + phosphoenolpyruvate <-> N-acetylneuraminate-9-phosphate + phosphate in the intracellular. phosphoenolpyruvate:N-acetyl-D-mannosamine-6-phosphate C-(1-carboxyvinyl)transferase (phosphate-hydrolysing, 2-carboxy-2-oxoethyl-forming) (EC 2.5.1.56, 2.5.1.57), encoded by D650_8020.
- (R)-lactate + N-acetyl-D-glucosamine 6-phosphate <-> N-acetyl-beta-muramate 6-phosphate + H2O in the intracellular. N-acetylmuramate 6-phosphate hydro-lyase (N-acetyl-D-glucosamine 6-phosphate forming) (EC 4.2.1.126), encoded by D650_18870.
- H2O + 1,4-beta-D-Xylan <-> D-xylose + 1,4-beta-D-Xylan in the intracellular. D-xylose xylohydrolase (EC 3.2.1.37), encoded by D650_570.

Genes: D650_20120, D650_24000, D650_7850, D650_12510, D650_4100, D650_4110, D650_4120, D650_8240, D650_8250, D650_8260, D650_8270, D650_23980, D650_21410, D650_20440, D650_20450, D650_26060, D650_23210, D650_570, D650_17300, D650_15940, D650_730, D650_8040, D650_40, D650_8030, D650_23200, D650_23630, D650_2500, D650_720, D650_22360, D650_24930, D650_8020, D650_30, D650_18870, D650_20230, D650_50, D650_11900